One subsystem of AGORA2 Providencia rettgeri DSM 1131, a genome-scale metabolic model of Providencia rettgeri DSM 1131, version 2.01: 23 reactions and 25 genes.
Reactions are grouped by the subsystem they have in other AGORA2 strains.

1. Deoxyribokinase, EC 2.7.1.15
   ATP + 2-deoxy-D-ribose → 2-deoxy-D-ribose 5-phosphate(2-) + ADP + proton  (cytoplasm)
   Genes: (521000.6.peg.1684 and 521000.6.peg.2636) or 521000.6.peg.1739

2. 2-Deoxy-D-ribose-5-phosphate acetaldehyde-lyase, EC 4.1.2.4
   2-deoxy-D-ribose 5-phosphate(2-) ⇌ Acetaldehyde + Glyceraldehyde 3-phosphate  (cytoplasm)
   Genes: 521000.6.peg.2635 or 521000.6.peg.4267

3. 2-dehydro-3-deoxy-D-gluconate-6-phosphate, EC 4.1.2.14
   2-Dehydro-3-deoxy-D-gluconate 6-phosphate ⇌ Glyceraldehyde 3-phosphate + Pyruvate  (cytoplasm)
   Genes: 521000.6.3047_1.peg or 521000.6.5_1.peg

4. Transaldolase, EC 2.2.1.2
   Glyceraldehyde 3-phosphate + Sedoheptulose 7-phosphate ⇌ D-Erythrose 4-phosphate + D-Fructose 6-phosphate  (cytoplasm)
   Genes: 521000.6.4221_41.peg

5. Sedoheptulose 1,7-bisphosphate D-glyceraldehyde-3-phosphate-lyase, EC 4.1.2.13
   Sedoheptulose 1,7-bisphosphate ⇌ Dihydroxyacetone phosphate + D-Erythrose 4-phosphate  (cytoplasm)
   Genes: 521000.6.peg.4096 and 521000.6.peg.4097

6. Transketolase, EC 2.2.1.1
   D-Erythrose 4-phosphate + D-xylulose 5-phosphate(2-) ⇌ D-Fructose 6-phosphate + Glyceraldehyde 3-phosphate  (cytoplasm)
   Genes: 521000.6.4100_42.peg or 521000.6.796_42.peg

7. Transketolase, EC 2.2.1.1
   alpha-D-Ribose 5-phosphate + D-xylulose 5-phosphate(2-) ⇌ Glyceraldehyde 3-phosphate + Sedoheptulose 7-phosphate  (cytoplasm)
   Genes: 521000.6.4100_42.peg or 521000.6.796_42.peg

8. ATPSedoheptulose 7-phosphate 1-phosphotransferase, EC 2.7.1.11
   ATP + Sedoheptulose 7-phosphate → ADP + proton + Sedoheptulose 1,7-bisphosphate  (cytoplasm)
   Genes: 521000.6.peg.1675

9. 2-Deoxy-D-Ribose 1-Phosphate 1, 5-Phosphomutase Ec:5.4.2.7
   2-Deoxy-D-ribose 1-phosphate ⇌ 2-deoxy-D-ribose 5-phosphate(2-)  (cytoplasm)
   Genes: 521000.6.peg.4265

10. beta-D-Glucose-6-phosphateNADP+ 1-oxoreductase, EC 1.1.1.49
   beta-D-glucose 6-phosphate + Nicotinamide adenine dinucleotide phosphate ⇌ 6-phospho-D-glucono-1,5-lactone + proton + Nicotinamide adenine dinucleotide phosphate - reduced  (cytoplasm)
   Genes: 521000.6.2476_46.peg

11. 6-Phosphogluconolactonase, EC 3.1.1.31
   6-phospho-D-glucono-1,5-lactone + Water → 6-Phospho-D-gluconate + proton  (cytoplasm)
   Genes: 521000.6.3091_32.peg

12. 6-phosphogluconate dehydratase, EC 4.2.1.12
   6-Phospho-D-gluconate → 2-Dehydro-3-deoxy-D-gluconate 6-phosphate + Water  (cytoplasm)
   Genes: 521000.6.6_2.peg

13. Phosphogluconate Dehydrogenase, EC 1.1.1.351, 1.1.1.44
   6-Phospho-D-gluconate + Nicotinamide adenine dinucleotide phosphate → Carbon dioxide + Nicotinamide adenine dinucleotide phosphate - reduced + D-ribulose 5-phosphate(2-)  (cytoplasm)
   Genes: 521000.6.3221_18.peg

14. Ribulose 5-Phosphate 3-Epimerase, EC 5.1.3.1
   D-ribulose 5-phosphate(2-) ⇌ D-xylulose 5-phosphate(2-)  (cytoplasm)
   Genes: 521000.6.peg.1472

15. Ribose-5-Phosphate Isomerase, EC 5.3.1.6
   alpha-D-Ribose 5-phosphate ⇌ D-ribulose 5-phosphate(2-)  (cytoplasm)
   Genes: 521000.6.474_39.peg

16. glucose 6-phosphate dehydrogenase
   D-Glucose 6-phosphate + Nicotinamide adenine dinucleotide phosphate → 6-phospho-D-glucono-1,5-lactone + proton + Nicotinamide adenine dinucleotide phosphate - reduced  (cytoplasm)
   Genes: 521000.6.2476_46.peg

17. D-gluconate:NAPD oxidoreductase, EC 1.1.1.215
   D-gluconate + Nicotinamide adenine dinucleotide phosphate ⇌ 2-Dehydro-D-gluconate + proton + Nicotinamide adenine dinucleotide phosphate - reduced  (cytoplasm)
   Genes: 521000.6.peg.1963

18. gluconokinase, EC 2.7.1.12
   ATP + D-gluconate → 6-Phospho-D-gluconate + ADP + proton  (cytoplasm)
   Genes: 521000.6.peg.40

19. Phosphopentomutase, EC 5.4.2.-, 5.4.2.2, 5.4.2.7
   alpha-D-Ribose 1-phosphate ⇌ alpha-D-Ribose 5-phosphate  (cytoplasm)
   Genes: 521000.6.peg.4265

20. Phosphoribosylpyrophosphate Synthetase, EC 2.7.6.1
   ATP + alpha-D-Ribose 5-phosphate ⇌ AMP + proton + 5-Phospho-alpha-D-ribose 1-diphosphate  (cytoplasm)
   Genes: 521000.6.peg.981

21. Ribokinase, EC 2.7.1.15
   ATP + D-ribose → ADP + proton + alpha-D-Ribose 5-phosphate  (cytoplasm)
   Genes: (521000.6.peg.1684 and 521000.6.peg.2636) or 521000.6.peg.1739

22. D-Ribulokinase, EC 2.7.1.47
   ATP + D-ribulose → ADP + proton + D-ribulose 5-phosphate(2-)  (cytoplasm)
   Genes: 521000.6.peg.790

23. Xylulokinase, EC 2.7.1.17
   ATP + D-xylulose → ADP + proton + D-xylulose 5-phosphate(2-)  (cytoplasm)
   Genes: 521000.6.peg.806

Genes: 521000.6.peg.1684, 521000.6.peg.2636, 521000.6.peg.1739, 521000.6.peg.2635, 521000.6.peg.4267, 521000.6.3047_1.peg, 521000.6.5_1.peg, 521000.6.6_2.peg, 521000.6.peg.4096, 521000.6.peg.4097, 521000.6.2476_46.peg, 521000.6.peg.1963, 521000.6.3221_18.peg, 521000.6.peg.40, 521000.6.peg.1675, 521000.6.3091_32.peg, 521000.6.peg.4265, 521000.6.peg.981, 521000.6.peg.790, 521000.6.peg.1472, 521000.6.474_39.peg, 521000.6.4221_41.peg, 521000.6.4100_42.peg, 521000.6.796_42.peg, 521000.6.peg.806

Subsystem: Pentose phosphate pathway